Lactobacillus salivarius strain KLF004 (Tjmoutinho/Lactobacillus): alpha-Linolenic acid metabolism
Organism: Ligilactobacillus salivarius
3 reactions and 1 gene.
The model file names no subsystems; reactions are grouped by the subsystem or pathway that their identifiers have in BiGG, VMH, KEGG or MetaCyc, so a group may be only a fragment of its pathway.

1. rxn07680, EC 1.1.1.211, 1.1.1.35
   NAD + 3-Hydroxy-OPC8-CoA ⇌ NADH + H+ + 3-Oxo-OPC8-CoA  (cytosol)
   Genes: 1624__SBML_DOTZSBML_DOT__peg_._53

2. rxn07688, EC 1.1.1.211, 1.1.1.35
   NAD + 3-Hydroxy-OPC4-CoA ⇌ NADH + H+ + 3-Oxo-OPC4-CoA  (cytosol)
   Genes: 1624__SBML_DOTZSBML_DOT__peg_._53

3. rxn07684, EC 1.1.1.211, 1.1.1.35
   NAD + 3-Hydroxy-OPC6-CoA ⇌ NADH + H+ + 3-Oxo-OPC6-CoA  (cytosol)
   Genes: 1624__SBML_DOTZSBML_DOT__peg_._53